# Fatty acid biosynthesis - Riemerella anatipestifer RA-CH-2
KEGG pathway rae00061
Organism: Riemerella anatipestifer RA-CH-2 (Prokaryotes > Bacteria > Bacteroidota > Riemerella)
The steps and any description are KEGG's general ones. This genome's genes are matched to them by orthology.
Class: Metabolism > Lipid metabolism

Fatty acid biosynthesis, elongation (module M00083, complete in this genome)
Step 1: Acetyl-[acyl-carrier protein] + Malonyl-[acyl-carrier protein] => Acetoacetyl-[acp]. Acetyl-[acyl-carrier protein] + Malonyl-[acyl-carrier protein] <=> Acetoacetyl-[acp] + CO2 + Acyl-carrier protein (R04355, EC 2.3.1.179). Catalysed by 3-oxoacyl-[acyl-carrier-protein] synthase II: G148_0636.
Step 2: Acetoacetyl-[acp] <=> (3R)-3-Hydroxybutanoyl-[acyl-carrier protein]. (3R)-3-Hydroxybutanoyl-[acyl-carrier protein] + NADP+ <=> Acetoacetyl-[acp] + NADPH + H+ (R04533, EC 1.1.1.100). Catalysed by 3-oxoacyl-[acyl-carrier protein] reductase: G148_0442.
Step 3: (3R)-3-Hydroxybutanoyl-[acyl-carrier protein] <=> But-2-enoyl-[acyl-carrier protein]. (3R)-3-Hydroxybutanoyl-[acyl-carrier protein] <=> But-2-enoyl-[acyl-carrier protein] + H2O (R04428, EC 4.2.1.59). Catalysed by UDP-3-O-[3-hydroxymyristoyl] N-acetylglucosamine deacetylase / 3-hydroxyacyl-[acyl-carrier-protein] dehydratase: G148_1005.
Step 4: But-2-enoyl-[acyl-carrier protein] <=> Butyryl-[acp]. Butyryl-[acp] + NAD+ <=> But-2-enoyl-[acyl-carrier protein] + NADH + H+ (R04429, EC 1.3.1.9). Catalysed by enoyl-[acyl-carrier protein] reductase I: G148_1572; enoyl-[acyl-carrier protein] reductase II: G148_0827. Alternatively: Butyryl-[acp] + NADP+ <=> But-2-enoyl-[acyl-carrier protein] + NADPH + H+ (R04430, EC 1.3.1.10). Catalysed by enoyl-[acyl-carrier protein] reductase I: G148_1572.
Step 5: Butyryl-[acp] + Malonyl-[acyl-carrier protein] => 3-Oxohexanoyl-[acp]. Butyryl-[acp] + Malonyl-[acyl-carrier protein] <=> 3-Oxohexanoyl-[acp] + CO2 + Acyl-carrier protein (R04952, EC 2.3.1.179). Catalysed by 3-oxoacyl-[acyl-carrier-protein] synthase II: G148_0636.
Step 6: 3-Oxohexanoyl-[acp] <=> (3R)-3-Hydroxyhexanoyl-[acyl-carrier protein]. (3R)-3-Hydroxyhexanoyl-[acyl-carrier protein] + NADP+ <=> 3-Oxohexanoyl-[acp] + NADPH + H+ (R04953, EC 1.1.1.100). Catalysed by 3-oxoacyl-[acyl-carrier protein] reductase: G148_0442.
Step 7: (3R)-3-Hydroxyhexanoyl-[acyl-carrier protein] <=> trans-Hex-2-enoyl-[acp]. (3R)-3-Hydroxyhexanoyl-[acyl-carrier protein] <=> trans-Hex-2-enoyl-[acp] + H2O (R04954, EC 4.2.1.59). Catalysed by UDP-3-O-[3-hydroxymyristoyl] N-acetylglucosamine deacetylase / 3-hydroxyacyl-[acyl-carrier-protein] dehydratase: G148_1005.
Step 8: trans-Hex-2-enoyl-[acp] <=> Hexanoyl-[acp]. Hexanoyl-[acp] + NAD+ <=> trans-Hex-2-enoyl-[acp] + NADH + H+ (R04955, EC 1.3.1.9). Catalysed by enoyl-[acyl-carrier protein] reductase I: G148_1572; enoyl-[acyl-carrier protein] reductase II: G148_0827. Alternatively: Hexanoyl-[acp] + NADP+ <=> trans-Hex-2-enoyl-[acp] + NADPH + H+ (R04956, EC 1.3.1.10). Catalysed by enoyl-[acyl-carrier protein] reductase I: G148_1572.
Step 9: Hexanoyl-[acp] + Malonyl-[acyl-carrier protein] => 3-Oxooctanoyl-[acp]. Hexanoyl-[acp] + Malonyl-[acyl-carrier protein] <=> 3-Oxooctanoyl-[acp] + CO2 + Acyl-carrier protein (R04957, EC 2.3.1.179). Catalysed by 3-oxoacyl-[acyl-carrier-protein] synthase II: G148_0636.
Step 10: 3-Oxooctanoyl-[acp] <=> (3R)-3-Hydroxyoctanoyl-[acyl-carrier protein]. (3R)-3-Hydroxyoctanoyl-[acyl-carrier protein] + NADP+ <=> 3-Oxooctanoyl-[acp] + NADPH + H+ (R04536, EC 1.1.1.100). Catalysed by 3-oxoacyl-[acyl-carrier protein] reductase: G148_0442.
Step 11: (3R)-3-Hydroxyoctanoyl-[acyl-carrier protein] <=> trans-Oct-2-enoyl-[acp]. (3R)-3-Hydroxyoctanoyl-[acyl-carrier protein] <=> trans-Oct-2-enoyl-[acp] + H2O (R04537, EC 4.2.1.59). Catalysed by UDP-3-O-[3-hydroxymyristoyl] N-acetylglucosamine deacetylase / 3-hydroxyacyl-[acyl-carrier-protein] dehydratase: G148_1005.
Step 12: trans-Oct-2-enoyl-[acp] <=> Octanoyl-[acp]. Octanoyl-[acp] + NAD+ <=> trans-Oct-2-enoyl-[acp] + NADH + H+ (R04958, EC 1.3.1.9). Catalysed by enoyl-[acyl-carrier protein] reductase I: G148_1572; enoyl-[acyl-carrier protein] reductase II: G148_0827. Alternatively: Octanoyl-[acp] + NADP+ <=> trans-Oct-2-enoyl-[acp] + NADPH + H+ (R04959, EC 1.3.1.10). Catalysed by enoyl-[acyl-carrier protein] reductase I: G148_1572.
Step 13: Octanoyl-[acp] + Malonyl-[acyl-carrier protein] => 3-Oxodecanoyl-[acp]. Octanoyl-[acp] + Malonyl-[acyl-carrier protein] <=> 3-Oxodecanoyl-[acp] + CO2 + Acyl-carrier protein (R04960, EC 2.3.1.179). Catalysed by 3-oxoacyl-[acyl-carrier-protein] synthase II: G148_0636.
Step 14: 3-Oxodecanoyl-[acp] <=> (3R)-3-Hydroxydecanoyl-[acyl-carrier protein]. (3R)-3-Hydroxydecanoyl-[acyl-carrier protein] + NADP+ <=> 3-Oxodecanoyl-[acp] + NADPH (R04534, EC 1.1.1.100). Catalysed by 3-oxoacyl-[acyl-carrier protein] reductase: G148_0442.
Step 15: (3R)-3-Hydroxydecanoyl-[acyl-carrier protein] <=> trans-Dec-2-enoyl-[acp]. (3R)-3-Hydroxydecanoyl-[acyl-carrier protein] <=> trans-Dec-2-enoyl-[acp] + H2O (R04535, EC 4.2.1.59). Catalysed by UDP-3-O-[3-hydroxymyristoyl] N-acetylglucosamine deacetylase / 3-hydroxyacyl-[acyl-carrier-protein] dehydratase: G148_1005.
Step 16: trans-Dec-2-enoyl-[acp] <=> Decanoyl-[acp]. Decanoyl-[acp] + NAD+ <=> trans-Dec-2-enoyl-[acp] + NADH + H+ (R04961, EC 1.3.1.9). Catalysed by enoyl-[acyl-carrier protein] reductase I: G148_1572; enoyl-[acyl-carrier protein] reductase II: G148_0827. Alternatively: Decanoyl-[acp] + NADP+ <=> trans-Dec-2-enoyl-[acp] + NADPH + H+ (R04962, EC 1.3.1.10). Catalysed by enoyl-[acyl-carrier protein] reductase I: G148_1572.
Step 17: Decanoyl-[acp] + Malonyl-[acyl-carrier protein] => 3-Oxododecanoyl-[acp]. Decanoyl-[acp] + Malonyl-[acyl-carrier protein] <=> 3-Oxododecanoyl-[acp] + CO2 + Acyl-carrier protein (R04963, EC 2.3.1.179). Catalysed by 3-oxoacyl-[acyl-carrier-protein] synthase II: G148_0636.
Step 18: 3-Oxododecanoyl-[acp] <=> (3R)-3-Hydroxydodecanoyl-[acyl-carrier protein]. (3R)-3-Hydroxydodecanoyl-[acyl-carrier protein] + NADP+ <=> 3-Oxododecanoyl-[acp] + NADPH + H+ (R04964, EC 1.1.1.100). Catalysed by 3-oxoacyl-[acyl-carrier protein] reductase: G148_0442.
Step 19: (3R)-3-Hydroxydodecanoyl-[acyl-carrier protein] <=> trans-Dodec-2-enoyl-[acp]. (3R)-3-Hydroxydodecanoyl-[acyl-carrier protein] <=> trans-Dodec-2-enoyl-[acp] + H2O (R04965, EC 4.2.1.59). Catalysed by UDP-3-O-[3-hydroxymyristoyl] N-acetylglucosamine deacetylase / 3-hydroxyacyl-[acyl-carrier-protein] dehydratase: G148_1005.
Step 20: trans-Dodec-2-enoyl-[acp] <=> Dodecanoyl-[acyl-carrier protein]. Dodecanoyl-[acyl-carrier protein] + NAD+ <=> trans-Dodec-2-enoyl-[acp] + NADH + H+ (R04724, EC 1.3.1.9). Catalysed by enoyl-[acyl-carrier protein] reductase I: G148_1572; enoyl-[acyl-carrier protein] reductase II: G148_0827. Alternatively: Dodecanoyl-[acyl-carrier protein] + NADP+ <=> trans-Dodec-2-enoyl-[acp] + NADPH + H+ (R04725, EC 1.3.1.10). Catalysed by enoyl-[acyl-carrier protein] reductase I: G148_1572.
Step 21: Dodecanoyl-[acyl-carrier protein] + Malonyl-[acyl-carrier protein] => 3-Oxotetradecanoyl-[acp]. Dodecanoyl-[acyl-carrier protein] + Malonyl-[acyl-carrier protein] <=> 3-Oxotetradecanoyl-[acp] + CO2 + Acyl-carrier protein (R04726, EC 2.3.1.179). Catalysed by 3-oxoacyl-[acyl-carrier-protein] synthase II: G148_0636.
Step 22: 3-Oxotetradecanoyl-[acp] <=> (3R)-3-Hydroxytetradecanoyl-[acyl-carrier protein]. (3R)-3-Hydroxytetradecanoyl-[acyl-carrier protein] + NADP+ <=> 3-Oxotetradecanoyl-[acp] + NADPH + H+ (R04566, EC 1.1.1.100). Catalysed by 3-oxoacyl-[acyl-carrier protein] reductase: G148_0442.
Step 23: (3R)-3-Hydroxytetradecanoyl-[acyl-carrier protein] <=> trans-Tetradec-2-enoyl-[acp]. (3R)-3-Hydroxytetradecanoyl-[acyl-carrier protein] <=> trans-Tetradec-2-enoyl-[acp] + H2O (R04568, EC 4.2.1.59). Catalysed by UDP-3-O-[3-hydroxymyristoyl] N-acetylglucosamine deacetylase / 3-hydroxyacyl-[acyl-carrier-protein] dehydratase: G148_1005.
Step 24: trans-Tetradec-2-enoyl-[acp] <=> Tetradecanoyl-[acp]. Tetradecanoyl-[acp] + NAD+ <=> trans-Tetradec-2-enoyl-[acp] + NADH + H+ (R04966, EC 1.3.1.9). Catalysed by enoyl-[acyl-carrier protein] reductase I: G148_1572; enoyl-[acyl-carrier protein] reductase II: G148_0827. Alternatively: Tetradecanoyl-[acp] + NADP+ <=> trans-Tetradec-2-enoyl-[acp] + NADPH + H+ (R04967, EC 1.3.1.10). Catalysed by enoyl-[acyl-carrier protein] reductase I: G148_1572.
Step 25: Tetradecanoyl-[acp] + Malonyl-[acyl-carrier protein] => 3-Oxohexadecanoyl-[acp]. Tetradecanoyl-[acp] + Malonyl-[acyl-carrier protein] <=> 3-Oxohexadecanoyl-[acp] + CO2 + Acyl-carrier protein (R04968, EC 2.3.1.179). Catalysed by 3-oxoacyl-[acyl-carrier-protein] synthase II: G148_0636.
Step 26: 3-Oxohexadecanoyl-[acp] <=> (3R)-3-Hydroxypalmitoyl-[acyl-carrier protein]. (3R)-3-Hydroxypalmitoyl-[acyl-carrier protein] + NADP+ <=> 3-Oxohexadecanoyl-[acp] + NADPH + H+ (R04543, EC 1.1.1.100). Catalysed by 3-oxoacyl-[acyl-carrier protein] reductase: G148_0442.
Step 27: (3R)-3-Hydroxypalmitoyl-[acyl-carrier protein] <=> trans-Hexadec-2-enoyl-[acp]. (3R)-3-Hydroxypalmitoyl-[acyl-carrier protein] <=> trans-Hexadec-2-enoyl-[acp] + H2O (R04544, EC 4.2.1.59). Catalysed by UDP-3-O-[3-hydroxymyristoyl] N-acetylglucosamine deacetylase / 3-hydroxyacyl-[acyl-carrier-protein] dehydratase: G148_1005.
Step 28: trans-Hexadec-2-enoyl-[acp] <=> Hexadecanoyl-[acp]. Hexadecanoyl-[acp] + NAD+ <=> trans-Hexadec-2-enoyl-[acp] + NADH + H+ (R04969, EC 1.3.1.9). Catalysed by enoyl-[acyl-carrier protein] reductase I: G148_1572; enoyl-[acyl-carrier protein] reductase II: G148_0827. Alternatively: Hexadecanoyl-[acp] + NADP+ <=> trans-Hexadec-2-enoyl-[acp] + NADPH + H+ (R04970, EC 1.3.1.10). Catalysed by enoyl-[acyl-carrier protein] reductase I: G148_1572.

Fatty acid biosynthesis, initiation (module M00082, complete in this genome)
Step 1: Acetyl-CoA <=> Malonyl-CoA. ATP + Acetyl-CoA + HCO3- <=> ADP + Orthophosphate + Malonyl-CoA (R00742, EC 6.4.1.2). Catalysed by acetyl-CoA carboxylase, biotin carboxylase subunit: G148_0615; acetyl-CoA carboxylase carboxyl transferase subunit alpha: G148_0777; acetyl-CoA carboxylase carboxyl transferase subunit beta: G148_0693; acetyl-CoA carboxylase biotin carboxyl carrier protein: G148_0614.
Step 2: Malonyl-CoA => Malonyl-[acyl-carrier protein]. Malonyl-CoA + Acyl-carrier protein <=> CoA + Malonyl-[acyl-carrier protein] (R01626, EC 2.3.1.39). Catalysed by [acyl-carrier-protein] S-malonyltransferase: G148_0294.
Step 3: From the substrate of step 1: Acetyl-CoA => Acetyl-[acyl-carrier protein]. Reaction R01624. No gene is listed for this step.
Step 4: Acetyl-[acyl-carrier protein] + Malonyl-[acyl-carrier protein] => Acetoacetyl-[acp]. Reaction R04355 (G148_0636), as in step 1 of module M00083.
Alternative to steps 3-4: Acetyl-CoA + Malonyl-[acyl-carrier protein] => Acetoacetyl-[acp]. Acetyl-CoA + Malonyl-[acyl-carrier protein] <=> Acetoacetyl-[acp] + CoA + CO2 (R10707, EC 2.3.1.180). Catalysed by 3-oxoacyl-[acyl-carrier-protein] synthase III: G148_1438, G148_1577.

Further reactions
Hexadecanoic acid => Palmitoyl-CoA. ATP + Hexadecanoic acid + CoA <=> AMP + Palmitoyl-CoA + Diphosphate (R01280, EC 6.2.1.3). Catalysed by long-chain-fatty-acid---CoA ligase: G148_0976, G148_1222.
Acyl-[acyl-carrier protein] + Malonyl-[acyl-carrier protein] => 3-Oxoacyl-[acyl-carrier protein]. Acyl-[acyl-carrier protein] + Malonyl-[acyl-carrier protein] <=> 3-Oxoacyl-[acyl-carrier protein] + CO2 + Acyl-carrier protein (R02768, EC 2.3.1.179). Catalysed by 3-oxoacyl-[acyl-carrier-protein] synthase II: G148_0636.
3-Oxoacyl-[acyl-carrier protein] <=> (3R)-3-Hydroxyacyl-[acyl-carrier protein]. (3R)-3-Hydroxyacyl-[acyl-carrier protein] + NADP+ <=> 3-Oxoacyl-[acyl-carrier protein] + NADPH + H+ (R02767, EC 1.1.1.100). Catalysed by 3-oxoacyl-[acyl-carrier protein] reductase: G148_0442.
(3R)-3-Hydroxyacyl-[acyl-carrier protein] <=> trans-2,3-Dehydroacyl-[acyl-carrier protein]. (3R)-3-Hydroxyacyl-[acyl-carrier protein] <=> trans-2,3-Dehydroacyl-[acyl-carrier protein] + H2O (R10208, EC 4.2.1.59). Catalysed by UDP-3-O-[3-hydroxymyristoyl] N-acetylglucosamine deacetylase / 3-hydroxyacyl-[acyl-carrier-protein] dehydratase: G148_1005.
trans-2,3-Dehydroacyl-[acyl-carrier protein] <=> Acyl-[acyl-carrier protein]. Acyl-[acyl-carrier protein] + NAD+ <=> trans-2,3-Dehydroacyl-[acyl-carrier protein] + NADH + H+ (R01403, EC 1.3.1.9). Catalysed by enoyl-[acyl-carrier protein] reductase I: G148_1572; enoyl-[acyl-carrier protein] reductase II: G148_0827.
trans-2,3-Dehydroacyl-[acyl-carrier protein] <=> Acyl-[acyl-carrier protein]. Acyl-[acyl-carrier protein] + NADP+ <=> trans-2,3-Dehydroacyl-[acyl-carrier protein] + NADPH + H+ (R01404, EC 1.3.1.10). Catalysed by enoyl-[acyl-carrier protein] reductase I: G148_1572.
Hexadecanoyl-[acp] + Malonyl-[acyl-carrier protein] => 3-Oxostearoyl-[acp]. Hexadecanoyl-[acp] + Malonyl-[acyl-carrier protein] <=> 3-Oxostearoyl-[acp] + Acyl-carrier protein + CO2 (R07762, EC 2.3.1.179). Catalysed by 3-oxoacyl-[acyl-carrier-protein] synthase II: G148_0636.
3-Oxostearoyl-[acp] <=> (3R)-3-Hydroxyoctadecanoyl-[acyl-carrier protein]. 3-Oxostearoyl-[acp] + NADPH + H+ <=> (3R)-3-Hydroxyoctadecanoyl-[acyl-carrier protein] + NADP+ (R07763, EC 1.1.1.100). Catalysed by 3-oxoacyl-[acyl-carrier protein] reductase: G148_0442.
(2E)-Octadecenoyl-[acp] <=> Octadecanoyl-[acyl-carrier protein]. (2E)-Octadecenoyl-[acp] + NADH + H+ <=> Octadecanoyl-[acyl-carrier protein] + NAD+ (R07765, EC 1.3.1.9). Catalysed by enoyl-[acyl-carrier protein] reductase I: G148_1572; enoyl-[acyl-carrier protein] reductase II: G148_0827.
Long-chain fatty acid => Long-chain acyl-CoA. ATP + Long-chain fatty acid + CoA <=> AMP + Diphosphate + Long-chain acyl-CoA (R00390, EC 6.2.1.3). Catalysed by long-chain-fatty-acid---CoA ligase: G148_0976, G148_1222.

Compounds on the reference map, across all species
Acetyl-CoA; Malonyl-CoA; Palmitoyl-CoA; Acyl-[acyl-carrier protein]; Acyl-carrier protein; Hexadecanoic acid; Malonate; Long-chain fatty acid; 3-Oxoacyl-[acyl-carrier protein]; trans-2,3-Dehydroacyl-[acyl-carrier protein]; (9Z)-Octadecenoic acid; Oleoyl-[acyl-carrier protein]; Malonyl-[acyl-carrier protein]; (3R)-3-Hydroxyacyl-[acyl-carrier protein]; Octadecanoic acid; Decanoic acid; Dodecanoic acid; Long-chain acyl-CoA; Acetyl-[acyl-carrier protein]; Octadecanoyl-[acyl-carrier protein]; cis-Dec-3-enoyl-[acp]; But-2-enoyl-[acyl-carrier protein]; (3R)-3-Hydroxybutanoyl-[acyl-carrier protein]; (3R)-3-Hydroxydecanoyl-[acyl-carrier protein]; (3R)-3-Hydroxyoctanoyl-[acyl-carrier protein]; (3R)-3-Hydroxypalmitoyl-[acyl-carrier protein]; (3R)-3-Hydroxytetradecanoyl-[acyl-carrier protein]; Dodecanoyl-[acyl-carrier protein]; Acetoacetyl-[acp]; Butyryl-[acp]; 3-Oxohexanoyl-[acp]; (3R)-3-Hydroxyhexanoyl-[acyl-carrier protein]; trans-Hex-2-enoyl-[acp]; Hexanoyl-[acp]; 3-Oxooctanoyl-[acp]; trans-Oct-2-enoyl-[acp]; Octanoyl-[acp]; 3-Oxodecanoyl-[acp]; trans-Dec-2-enoyl-[acp]; Decanoyl-[acp]; 3-Oxododecanoyl-[acp]; (3R)-3-Hydroxydodecanoyl-[acyl-carrier protein]; trans-Dodec-2-enoyl-[acp]; 3-Oxotetradecanoyl-[acp]; trans-Tetradec-2-enoyl-[acp]; Tetradecanoyl-[acp]; 3-Oxohexadecanoyl-[acp]; trans-Hexadec-2-enoyl-[acp]; Hexadecanoyl-[acp]; Octanoic acid; Tetradecanoic acid; (9Z)-Hexadecenoic acid; 3-Oxostearoyl-[acp]; (3R)-3-Hydroxyoctadecanoyl-[acyl-carrier protein]; (2E)-Octadecenoyl-[acp]; Hexadecenoyl-[acyl-carrier protein]; Long-chain acyl-[acyl-carrier protein]; n-7 Unsaturated acyl-[acyl-carrier protein]

Modules complete in this genome
beta-Oxidation, acyl-CoA synthesis (M00086)
Fatty acid biosynthesis, initiation (M00082)
Fatty acid biosynthesis, elongation (M00083)

Related pathways
Citrate cycle (TCA cycle); Fatty acid degradation; beta-Alanine metabolism; Glycerolipid metabolism; Glycerophospholipid metabolism; Pyruvate metabolism; Lipoic acid metabolism
